Biosynthesis of secondary metabolites - Massilia violaceinigra (part 1 of 2)
KEGG pathway mass01110
Organism: Massilia violaceinigra (Prokaryotes > Bacteria > Betaproteobacteria > Massilia)
Projected from a reference pathway through KEGG orthologs, so not all of it need apply to this organism.
Only part of this genome's gene assignments is listed here.
Class: Pathway map

[Shikimate pathway, phosphoenolpyruvate + erythrose-4P => chorismate (module M00022, complete in this genome)]
1) Phosphoenolpyruvate + D-Erythrose 4-phosphate <=> 2-Dehydro-3-deoxy-D-arabino-heptonate 7-phosphate. Phosphoenolpyruvate + D-Erythrose 4-phosphate + H2O <=> 2-Dehydro-3-deoxy-D-arabino-heptonate 7-phosphate + Orthophosphate (R01826, EC 2.5.1.54). Catalysed by 3-deoxy-7-phosphoheptulonate synthase: CR152_08805, CR152_12960, CR152_29035.
2) 2-Dehydro-3-deoxy-D-arabino-heptonate 7-phosphate <=> 3-Dehydroquinate. 2-Dehydro-3-deoxy-D-arabino-heptonate 7-phosphate <=> 3-Dehydroquinate + Orthophosphate (R03083, EC 4.2.3.4). Catalysed by shikimate kinase / 3-dehydroquinate synthase: CR152_04590.
3) 3-Dehydroquinate <=> 3-Dehydroshikimate. 3-Dehydroquinate <=> 3-Dehydroshikimate + H2O (R03084, EC 4.2.1.10). Catalysed by 3-dehydroquinate dehydratase II: aroQ (CR152_12430).
4) 3-Dehydroshikimate <=> Shikimate. Reaction R02413.
5) Shikimate <=> Shikimate 3-phosphate. ATP + Shikimate <=> ADP + Shikimate 3-phosphate (R02412, EC 2.7.1.71). Catalysed by shikimate kinase / 3-dehydroquinate synthase: CR152_04590.
6) Shikimate 3-phosphate <=> 5-O-(1-Carboxyvinyl)-3-phosphoshikimate. Phosphoenolpyruvate + Shikimate 3-phosphate <=> Orthophosphate + 5-O-(1-Carboxyvinyl)-3-phosphoshikimate (R03460, EC 2.5.1.19). Catalysed by 3-phosphoshikimate 1-carboxyvinyltransferase: aroA (CR152_31815).
7) 5-O-(1-Carboxyvinyl)-3-phosphoshikimate <=> Chorismate. 5-O-(1-Carboxyvinyl)-3-phosphoshikimate <=> Chorismate + Orthophosphate (R01714, EC 4.2.3.5). Catalysed by chorismate synthase: CR152_24840.

[Tryptophan biosynthesis, chorismate => tryptophan (module M00023, complete in this genome)]
1) Chorismate <=> Anthranilate. Chorismate + Ammonia <=> Anthranilate + Pyruvate + H2O (R00985, EC 4.1.3.27). Catalysed by anthranilate synthase component I: CR152_06040; anthranilate synthase component II: CR152_06035. Alternatively: Chorismate + L-Glutamine <=> Anthranilate + Pyruvate + L-Glutamate (R00986, EC 4.1.3.27). Catalysed by anthranilate synthase component I: CR152_06040; anthranilate synthase component II: CR152_06035.
2) Anthranilate <=> N-(5-Phospho-D-ribosyl)anthranilate. N-(5-Phospho-D-ribosyl)anthranilate + Diphosphate <=> Anthranilate + 5-Phospho-alpha-D-ribose 1-diphosphate (R01073, EC 2.4.2.18). Catalysed by anthranilate phosphoribosyltransferase: trpD (CR152_06030).
3) N-(5-Phospho-D-ribosyl)anthranilate <=> 1-(2-Carboxyphenylamino)-1-deoxy-D-ribulose 5-phosphate. Reaction R03509.
4) 1-(2-Carboxyphenylamino)-1-deoxy-D-ribulose 5-phosphate <=> Indoleglycerol phosphate. 1-(2-Carboxyphenylamino)-1-deoxy-D-ribulose 5-phosphate <=> Indoleglycerol phosphate + CO2 + H2O (R03508, EC 4.1.1.48). Catalysed by indole-3-glycerol phosphate synthase: CR152_06020.
5) Indoleglycerol phosphate <=> L-Tryptophan. L-Serine + Indoleglycerol phosphate <=> L-Tryptophan + D-Glyceraldehyde 3-phosphate + H2O (R02722, EC 4.2.1.20). Catalysed by tryptophan synthase alpha chain: CR152_16325; tryptophan synthase beta chain: trpB (CR152_16320).

[Glyoxylate cycle (module M00012, complete in this genome)]
1) Acetyl-CoA + Oxaloacetate <=> Citrate. Citrate + CoA <=> Acetyl-CoA + H2O + Oxaloacetate (R00351, EC 2.3.3.1, 2.3.3.5). Catalysed by citrate synthase: gltA (CR152_16925); 2-methylcitrate synthase: CR152_31100.
2) Citrate <=> cis-Aconitate. Citrate <=> cis-Aconitate + H2O (R01325, EC 4.2.1.3). Catalysed by aconitate hydratase A / 2-methylisocitrate dehydratase: acnA (CR152_16875).
3) cis-Aconitate <=> Isocitrate. Isocitrate <=> cis-Aconitate + H2O (R01900, EC 4.2.1.3). Catalysed by aconitate hydratase A / 2-methylisocitrate dehydratase: acnA.
4) Isocitrate <=> Glyoxylate. Reaction R00479.
5) Acetyl-CoA + Glyoxylate <=> (S)-Malate. (S)-Malate + CoA <=> Acetyl-CoA + H2O + Glyoxylate (R00472, EC 2.3.3.9). Catalysed by malate synthase: CR152_24790.
6) (S)-Malate <=> Oxaloacetate. Reaction R00342.

[Leucine biosynthesis, 2-oxoisovalerate => 2-oxoisocaproate (module M00432, complete in this genome)]
1) 3-Methyl-2-oxobutanoic acid + Acetyl-CoA <=> alpha-Isopropylmalate. alpha-Isopropylmalate + CoA <=> Acetyl-CoA + 3-Methyl-2-oxobutanoic acid + H2O (R01213, EC 2.3.3.13). Catalysed by 2-isopropylmalate synthase: CR152_17510.
2) alpha-Isopropylmalate <=> (2R,3S)-3-Isopropylmalate. alpha-Isopropylmalate <=> 2-Isopropylmaleate + H2O (R03968, EC 4.2.1.33). Catalysed by 3-isopropylmalate/(R)-2-methylmalate dehydratase large subunit: leuC (CR152_16280); 3-isopropylmalate/(R)-2-methylmalate dehydratase small subunit: leuD (CR152_16290). Then: (2R,3S)-3-Isopropylmalate <=> 2-Isopropylmaleate + H2O (R04001, EC 4.2.1.33). Catalysed by 3-isopropylmalate/(R)-2-methylmalate dehydratase large subunit: leuC; 3-isopropylmalate/(R)-2-methylmalate dehydratase small subunit: leuD.
3) (2R,3S)-3-Isopropylmalate => 4-Methyl-2-oxopentanoate. (2R,3S)-3-Isopropylmalate + NAD+ <=> (2S)-2-Isopropyl-3-oxosuccinate + NADH + H+ (R04426, EC 1.1.1.85). Catalysed by 3-isopropylmalate dehydrogenase: leuB (CR152_16295). Then: 4-Methyl-2-oxopentanoate + CO2 <=> (2S)-2-Isopropyl-3-oxosuccinate (R01652). Non-enzymatic.

[dTDP-L-Rha biosynthesis, Glc-1P => dTDP-L-Rha (module M00793, complete in this genome)]
1) D-Glucose 1-phosphate <=> dTDP-glucose. dTTP + D-Glucose 1-phosphate <=> Diphosphate + dTDP-glucose (R02328, EC 2.7.7.24). Catalysed by glucose-1-phosphate thymidylyltransferase: rfbA (CR152_12585), rfbA (CR152_29460).
2) dTDP-glucose <=> dTDP-4-oxo-6-deoxy-D-glucose. dTDP-glucose <=> dTDP-4-oxo-6-deoxy-D-glucose + H2O (R06513, EC 4.2.1.46). Catalysed by dTDP-glucose 4,6-dehydratase: rfbB (CR152_12580), rfbB (CR152_29455).
3) dTDP-4-oxo-6-deoxy-D-glucose <=> dTDP-4-dehydro-beta-L-rhamnose (R06514, EC 5.1.3.13). Catalysed by dTDP-4-dehydrorhamnose 3,5-epimerase: rfbC (CR152_12590), rfbC (CR152_14870).
4) dTDP-4-dehydro-beta-L-rhamnose <=> dTDP-L-rhamnose. dTDP-L-rhamnose + NADP+ <=> dTDP-4-dehydro-beta-L-rhamnose + NADPH + H+ (R02777, EC 1.1.1.133). Catalysed by dTDP-4-dehydrorhamnose reductase: CR152_09650, rfbD (CR152_12595).

[Violacein biosynthesis, tryptophan => violacein (module M00808, complete in this genome)]
1) L-Tryptophan <=> IPA imine. L-Tryptophan + Oxygen <=> IPA imine + Hydrogen peroxide (R11119, EC 1.4.3.-). Catalysed by tryptophan oxidase VioA: CR152_21635.
2) IPA imine <=> Protodeoxyviolaceinic acid. 2 IPA imine <=> Protodeoxyviolaceinic acid (R11131). Catalysed by violacein biosynthesis protein VioB: vioB (CR152_21630); violacein biosynthesis protein VioE: vioE (CR152_21615).
3) Protodeoxyviolaceinic acid <=> Protoviolaceinic acid. Protodeoxyviolaceinic acid + NADPH + Oxygen + H+ <=> Protoviolaceinic acid + NADP+ + H2O (R11134, EC 1.14.13.217). Catalysed by protodeoxyviolaceinate monooxygenase: CR152_21620.
4) Protoviolaceinic acid <=> Violaceinic acid. Protoviolaceinic acid + Oxygen + NADPH + H+ <=> Violaceinic acid + NADP+ + H2O (R11135, EC 1.14.13.224). Catalysed by violacein synthase: CR152_21625.
5) Violaceinic acid => Violacein. Violaceinic acid + Oxygen <=> Violacein + CO2 + H2O (R11136). Non-enzymatic.

[Cysteine biosynthesis, serine => cysteine (module M00021, complete in this genome)]
1) L-Serine <=> O-Acetyl-L-serine. L-Serine + Acetyl-CoA <=> O-Acetyl-L-serine + CoA (R00586, EC 2.3.1.30). Catalysed by serine O-acetyltransferase: CR152_14855, cysE (CR152_27085), CR152_31345.
2) O-Acetyl-L-serine + Hydrogen sulfide <=> L-Cysteine. O-Acetyl-L-serine + Hydrogen sulfide <=> L-Cysteine + Acetate (R00897, EC 2.5.1.47). Catalysed by cysteine synthase: cysK (CR152_11270).

[Phenylalanine biosynthesis, chorismate => phenylpyruvate => phenylalanine (module M00024, complete in this genome)]
1) Chorismate <=> Prephenate (R01715, EC 5.4.99.5). Catalysed by chorismate mutase / prephenate dehydratase: CR152_31830.
2) Prephenate <=> Phenylpyruvate. Prephenate <=> Phenylpyruvate + H2O + CO2 (R01373, EC 4.2.1.51). Catalysed by chorismate mutase / prephenate dehydratase: CR152_31830.
3) Phenylpyruvate <=> L-Phenylalanine. Reaction R00694.

[Lysine biosynthesis, DAP aminotransferase pathway, aspartate => lysine (module M00527, partly present)]
1) L-Aspartate <=> 4-Phospho-L-aspartate. ATP + L-Aspartate <=> ADP + 4-Phospho-L-aspartate (R00480, EC 2.7.2.4). Catalysed by aspartate kinase: CR152_27005.
2) 4-Phospho-L-aspartate <=> L-Aspartate 4-semialdehyde. L-Aspartate 4-semialdehyde + Orthophosphate + NADP+ <=> 4-Phospho-L-aspartate + NADPH + H+ (R02291, EC 1.2.1.11). Catalysed by aspartate-semialdehyde dehydrogenase: asd (CR152_16300).
3) L-Aspartate 4-semialdehyde <=> (2S,4S)-4-Hydroxy-2,3,4,5-tetrahydrodipicolinate. L-Aspartate 4-semialdehyde + Pyruvate <=> (2S,4S)-4-Hydroxy-2,3,4,5-tetrahydrodipicolinate + H2O (R10147, EC 4.3.3.7). Catalysed by 4-hydroxy-tetrahydrodipicolinate synthase: CR152_15510.
4) (2S,4S)-4-Hydroxy-2,3,4,5-tetrahydrodipicolinate <=> 2,3,4,5-Tetrahydrodipicolinate. Reaction R04198 or R04199.
5) 2,3,4,5-Tetrahydrodipicolinate <=> LL-2,6-Diaminoheptanedioate. Reaction R07613.
6) LL-2,6-Diaminoheptanedioate <=> meso-2,6-Diaminoheptanedioate (R02735, EC 5.1.1.7). Catalysed by diaminopimelate epimerase: CR152_03480.
7) meso-2,6-Diaminoheptanedioate <=> L-Lysine. Reaction R00451.

[Further reactions]
* 3-Oxo-OPC8-CoA <=> OPC6-CoA. OPC6-CoA + Acetyl-CoA <=> CoA + 3-Oxo-OPC8-CoA (R07891, EC 2.3.1.16). Catalysed by acetyl-CoA acyltransferase: CR152_23855.
* 3-Oxo-OPC6-CoA <=> OPC4-CoA. OPC4-CoA + Acetyl-CoA <=> CoA + 3-Oxo-OPC6-CoA (R07895, EC 2.3.1.16). Catalysed by acetyl-CoA acyltransferase: CR152_23855.
* 3-Oxo-OPC4-CoA <=> (+)-7-Isojasmonic acid CoA. (+)-7-Isojasmonic acid CoA + Acetyl-CoA <=> CoA + 3-Oxo-OPC4-CoA (R07899, EC 2.3.1.16). Catalysed by acetyl-CoA acyltransferase: CR152_23855.
* Geranylgeranyl diphosphate <=> Prephytoene diphosphate. 2 Geranylgeranyl diphosphate <=> Diphosphate + Prephytoene diphosphate (R02065, EC 2.5.1.32). Catalysed by 15-cis-phytoene synthase: hpnD (CR152_24255).
* Prephytoene diphosphate <=> 15-cis-Phytoene. Prephytoene diphosphate <=> Diphosphate + 15-cis-Phytoene (R04218, EC 2.5.1.32). Catalysed by 15-cis-phytoene synthase: hpnD.
* Acetyl-CoA <=> Acetoacetyl-CoA. 2 Acetyl-CoA <=> CoA + Acetoacetyl-CoA (R00238, EC 2.3.1.16). Catalysed by acetyl-CoA acyltransferase: CR152_23855.
* Pyruvate <=> (S)-2-Acetolactate. (S)-2-Acetolactate + CO2 <=> 2 Pyruvate (R00226, EC 2.2.1.6). Catalysed by acetolactate synthase I/II/III large subunit: CR152_07965.
* (R)-2,3-Dihydroxy-3-methylbutanoate <=> 3-Methyl-2-oxobutanoic acid. (R)-2,3-Dihydroxy-3-methylbutanoate <=> 3-Methyl-2-oxobutanoic acid + H2O (R04441, EC 4.2.1.9). Catalysed by dihydroxy-acid dehydratase: ilvD (CR152_13915).
* 2-Oxobutanoate <=> (S)-2-Aceto-2-hydroxybutanoate. Pyruvate + 2-Oxobutanoate <=> (S)-2-Aceto-2-hydroxybutanoate + CO2 (R08648, EC 2.2.1.6). Catalysed by acetolactate synthase I/II/III large subunit: CR152_07965.
* (R)-2,3-Dihydroxy-3-methylpentanoate <=> (S)-3-Methyl-2-oxopentanoic acid. (R)-2,3-Dihydroxy-3-methylpentanoate <=> (S)-3-Methyl-2-oxopentanoic acid + H2O (R05070, EC 4.2.1.9). Catalysed by dihydroxy-acid dehydratase: ilvD.
* 5-(5-Phospho-D-ribosylaminoformimino)-1-(5-phosphoribosyl)-imidazole-4-carboxamide <=> N-(5'-Phospho-D-1'-ribulosylformimino)-5-amino-1-(5''-phospho-D-ribosyl)-4-imidazolecarboxamide (R04640, EC 5.3.1.16). Catalysed by phosphoribosylformimino-5-aminoimidazole carboxamide ribotide isomerase: hisA (CR152_00920).
* L-Histidinol <=> L-Histidinal. L-Histidinol + NAD+ <=> L-Histidinal + NADH + H+ (R03012, EC 1.1.1.23). Catalysed by histidinol dehydrogenase: hisD (CR152_00945).
* L-Histidinal <=> L-Histidine. L-Histidinal + H2O + NAD+ <=> L-Histidine + NADH + H+ (R01163, EC 1.1.1.23). Catalysed by histidinol dehydrogenase: hisD.
* (S)-4-Amino-5-oxopentanoate <=> 5-Aminolevulinate. 5-Aminolevulinate <=> (S)-4-Amino-5-oxopentanoate (R02272, EC 5.4.3.8). Catalysed by glutamate-1-semialdehyde 2,1-aminomutase: hemL (CR152_12500).
* Hydroxymethylbilane <=> Uroporphyrinogen III. Hydroxymethylbilane <=> Uroporphyrinogen III + H2O (R03165, EC 4.2.1.75). Catalysed by uroporphyrinogen-III synthase: CR152_28955.
* 2-Phosphoglycolate <=> Glycolate. 2-Phosphoglycolate + H2O <=> Glycolate + Orthophosphate (R01334, EC 3.1.3.18). Catalysed by phosphoglycolate phosphatase: CR152_10825.
* Glycolate + Oxygen <=> Glyoxylate + Hydrogen peroxide (R00475, EC 1.1.3.15). Catalysed by glycolate dehydrogenase FAD-linked subunit: CR152_07595; glycolate dehydrogenase iron-sulfur subunit: CR152_07605.
* Hydrogen peroxide <=> Oxygen. 2 Hydrogen peroxide <=> Oxygen + 2 H2O (R00009, EC 1.11.1.6). Catalysed by catalase: CR152_18625, CR152_22405.
* Glycine <=> L-Serine. 5,10-Methylenetetrahydrofolate + Glycine + H2O <=> Tetrahydrofolate + L-Serine (R00945, EC 2.1.2.1). Catalysed by glycine hydroxymethyltransferase: glyA (CR152_30490).
* Hydroxypyruvate <=> D-Glycerate. D-Glycerate + NAD+ <=> Hydroxypyruvate + NADH + H+ (R01388, EC 1.1.1.29, 1.1.1.81). Catalysed by glycerate dehydrogenase: CR152_22335; glyoxylate/hydroxypyruvate reductase: CR152_01335.
* Hydroxypyruvate <=> D-Glycerate. D-Glycerate + NADP+ <=> Hydroxypyruvate + NADPH + H+ (R01392, EC 1.1.1.79, 1.1.1.81). Catalysed by glyoxylate/hydroxypyruvate reductase: CR152_01335.
* Glycine <=> Ammonia. Glycine + Tetrahydrofolate + NAD+ <=> 5,10-Methylenetetrahydrofolate + Ammonia + CO2 + NADH + H+ (R01221, EC 1.4.1.27). Catalysed by glycine cleavage system P protein (glycine dehydrogenase): gcvP (CR152_21035); dihydrolipoyl dehydrogenase: CR152_00805; glycine cleavage system T protein (aminomethyltransferase): gcvT (CR152_21045); glycine cleavage system H protein: gcvH (CR152_21040).
* GTP <=> 2,5-Diamino-6-(5-phospho-D-ribosylamino)pyrimidin-4(3H)-one. GTP + 4 H2O <=> Formate + 2,5-Diamino-6-(5-phospho-D-ribosylamino)pyrimidin-4(3H)-one + 2 Orthophosphate (R00425, EC 3.5.4.25). Catalysed by GTP cyclohydrolase II: ribA (CR152_17885); 3,4-dihydroxy 2-butanone 4-phosphate synthase / GTP cyclohydrolase II: ribB (CR152_30410).
* 2,5-Diamino-6-(5-phospho-D-ribosylamino)pyrimidin-4(3H)-one <=> 5-Amino-6-(5'-phosphoribosylamino)uracil. 2,5-Diamino-6-(5-phospho-D-ribosylamino)pyrimidin-4(3H)-one + H2O <=> 5-Amino-6-(5'-phosphoribosylamino)uracil + Ammonia (R03459, EC 3.5.4.26). Catalysed by diaminohydroxyphosphoribosylaminopyrimidine deaminase / 5-amino-6-(5-phosphoribosylamino)uracil reductase: ribD (CR152_30450).
* 5-Amino-6-(5'-phosphoribosylamino)uracil <=> 5-Amino-6-(5'-phospho-D-ribitylamino)uracil. 5-Amino-6-(5'-phospho-D-ribitylamino)uracil + NADP+ <=> 5-Amino-6-(5'-phosphoribosylamino)uracil + NADPH + H+ (R03458, EC 1.1.1.193). Catalysed by diaminohydroxyphosphoribosylaminopyrimidine deaminase / 5-amino-6-(5-phosphoribosylamino)uracil reductase: ribD.
* D-Ribulose 5-phosphate <=> L-3,4-Dihydroxybutan-2-one 4-phosphate. D-Ribulose 5-phosphate <=> L-3,4-Dihydroxybutan-2-one 4-phosphate + Formate (R07281, EC 4.1.99.12). Catalysed by 3,4-dihydroxy 2-butanone 4-phosphate synthase: ribB (CR152_19735); 3,4-dihydroxy 2-butanone 4-phosphate synthase / GTP cyclohydrolase II: ribB.
* Riboflavin <=> FMN. ATP + Riboflavin <=> ADP + FMN (R00549, EC 2.7.1.26). Catalysed by riboflavin kinase / FMN adenylyltransferase: CR152_14385.
* FMN <=> FAD. ATP + FMN <=> Diphosphate + FAD (R00161, EC 2.7.7.2). Catalysed by riboflavin kinase / FMN adenylyltransferase: CR152_14385.
* Demethylmenaquinol <=> Menaquinol. Demethylmenaquinol + S-Adenosyl-L-methionine <=> Menaquinol + S-Adenosyl-L-homocysteine (R09736, EC 2.1.1.163). Catalysed by demethylmenaquinone methyltransferase / 2-methoxy-6-polyprenyl-1,4-benzoquinol methylase: CR152_05015.
* 2-Methoxy-6-all-trans-polyprenyl-1,4-benzoquinol <=> 5-Methoxy-2-methyl-3-(all-trans-polyprenyl)benzene-1,4-diol. S-Adenosyl-L-methionine + 2-Methoxy-6-all-trans-polyprenyl-1,4-benzoquinol <=> S-Adenosyl-L-homocysteine + 5-Methoxy-2-methyl-3-(all-trans-polyprenyl)benzene-1,4-diol (R09737, EC 2.1.1.201). Catalysed by demethylmenaquinone methyltransferase / 2-methoxy-6-polyprenyl-1,4-benzoquinol methylase: CR152_05015.
* D-Fructose 6-phosphate <=> D-Mannose 6-phosphate. D-Mannose 6-phosphate <=> D-Fructose 6-phosphate (R00772, EC 5.3.1.8). Catalysed by mannose-1-phosphate guanylyltransferase / mannose-6-phosphate isomerase: CR152_13300.
* D-Mannose 6-phosphate <=> D-Mannose 1-phosphate (R01818, EC 5.4.2.8). Catalysed by phosphomannomutase / phosphoglucomutase: CR152_12610.
* D-Mannose 1-phosphate <=> GDP-mannose. GTP + D-Mannose 1-phosphate <=> Diphosphate + GDP-mannose (R00885, EC 2.7.7.13). Catalysed by mannose-1-phosphate guanylyltransferase / mannose-6-phosphate isomerase: CR152_13300.
* D-Glyceraldehyde 3-phosphate + Pyruvate <=> 1-Deoxy-D-xylulose 5-phosphate. Pyruvate + D-Glyceraldehyde 3-phosphate <=> 1-Deoxy-D-xylulose 5-phosphate + CO2 (R05636, EC 2.2.1.7). Catalysed by 1-deoxy-D-xylulose-5-phosphate synthase: CR152_07565.
* 2-C-Methyl-D-erythritol 4-phosphate <=> 4-(Cytidine 5'-diphospho)-2-C-methyl-D-erythritol. 2-C-Methyl-D-erythritol 4-phosphate + CTP <=> 4-(Cytidine 5'-diphospho)-2-C-methyl-D-erythritol + Diphosphate (R05633, EC 2.7.7.60). Catalysed by 2-C-methyl-D-erythritol 4-phosphate cytidylyltransferase: CR152_17770.
* Uroporphyrinogen III <=> Precorrin 2. 2 S-Adenosyl-L-methionine + Uroporphyrinogen III <=> 2 S-Adenosyl-L-homocysteine + Precorrin 2 (R03194, EC 2.1.1.107). Catalysed by uroporphyrin-III C-methyltransferase: cobA (CR152_12995), cobA (CR152_30995).
* Anthraniloyl-CoA <=> 2-Methylquinolin-4-ol. Anthraniloyl-CoA + 2 Malonyl-CoA <=> 2-Methylquinolin-4-ol + 3 CO2 + 3 CoA (R12049, EC 2.3.1.-). Catalysed by acyl carrier protein: CR152_02915, CR152_18730.
* Indoleglycerol phosphate <=> Indole. Indoleglycerol phosphate <=> Indole + D-Glyceraldehyde 3-phosphate (R02340, EC 4.2.1.20). Catalysed by tryptophan synthase alpha chain: CR152_16325; tryptophan synthase beta chain: trpB.
* L-Glutamine <=> Carbamoyl phosphate. 2 ATP + L-Glutamine + HCO3- + H2O <=> 2 ADP + Orthophosphate + L-Glutamate + Carbamoyl phosphate (R00575, EC 6.3.5.5). Catalysed by carbamoyl-phosphate synthase large subunit: carB (CR152_24965), carB (CR152_28010).
* Carbamoyl phosphate <=> L-Citrulline. Carbamoyl phosphate + L-Ornithine <=> Orthophosphate + L-Citrulline (R01398, EC 2.1.3.3). Catalysed by ornithine carbamoyltransferase: argF (CR152_30850).
* N-(L-Arginino)succinate <=> L-Arginine. N-(L-Arginino)succinate <=> Fumarate + L-Arginine (R01086, EC 4.3.2.1). Catalysed by argininosuccinate lyase: argH (CR152_12125).
* 3-Methyl-2-oxobutanoic acid <=> 2-Dehydropantoate. 5,10-Methylenetetrahydrofolate + 3-Methyl-2-oxobutanoic acid + H2O <=> Tetrahydrofolate + 2-Dehydropantoate (R01226, EC 2.1.2.11). Catalysed by 3-methyl-2-oxobutanoate hydroxymethyltransferase: panB (CR152_10850).
* O-Phospho-L-homoserine <=> L-Threonine. O-Phospho-L-homoserine + H2O <=> L-Threonine + Orthophosphate (R01466, EC 4.2.3.1). Catalysed by threonine synthase: CR152_24370.
* L-Arogenate <=> L-Phenylalanine. L-Arogenate <=> L-Phenylalanine + H2O + CO2 (R00691, EC 4.2.1.51). Catalysed by chorismate mutase / prephenate dehydratase: CR152_31830.
* L-Glutamate + L-Cysteine => gamma-L-Glutamyl-L-cysteine. ATP + L-Glutamate + L-Cysteine <=> ADP + Orthophosphate + gamma-L-Glutamyl-L-cysteine (R00894, EC 6.3.2.2). Catalysed by glutamate---cysteine ligase: CR152_02465.
* L-Histidine => Hercynine. L-Histidine + 3 S-Adenosyl-L-methionine + H+ <=> Hercynine + 3 S-Adenosyl-L-homocysteine (R01169, EC 2.1.1.44). Catalysed by L-histidine Nalpha-methyltransferase: egtD (CR152_28440).
